Fluorobenzoate degradation in Klebsiella pneumoniae VAKPC280
Subsystem of AGORA2 Klebsiella pneumoniae VAKPC280, a genome-scale metabolic model of Klebsiella pneumoniae VAKPC280, version 2.01. It holds 8 reactions and 2 genes.
Reactions are grouped by the subsystem they have in other AGORA2 strains.

- 2-Fluorobenzoate + H+ + NADH + O2 → 2-Fluorocyclohexadiene-cis,cis-1,2-diol-1-carboxylate + NAD+ in the cytoplasm. 2-fluorobenzoate,NADH:oxygen oxidoreductase (1,2-hydroxylating), encoded by WP_004151769.1.
- 2-Fluorobenzoate + H+ + NADH + O2 → 6-Fluorocyclohexadiene-cis,cis-1,2-diol-1-carboxylate + NAD+ in the cytoplasm. 2-fluorobenzoate,NADH:oxygen oxidoreductase (1,2-hydroxylating), encoded by WP_004151769.1.
- 3-Fluorobenzoate + H+ + NADH + O2 → 3-Fluorocyclohexadiene-cis,cis-1,2-diol-1-carboxylate + NAD+ in the cytoplasm. 3-fluorobenzoate,NADH:oxygen oxidoreductase (1,2-hydroxylating), encoded by WP_004151769.1.
- 3-Fluorocyclohexadiene-cis,cis-1,2-diol-1-carboxylate + NAD+ → 3-Fluorocatechol + CO2 + NADH in the cytoplasm. 3-fluorocyclohexadiene-cis,cis-1,2-diol-1-carboxylate:NAD+oxidoreductase (decarboxylating), encoded by WP_002893888.1.
- 3-Fluorobenzoate + H+ + NADH + O2 → 5-Fluorocyclohexadiene-cis,cis-1,2-diol-1-carboxylate + NAD+ in the cytoplasm. 3-fluorobenzoate,NADH:oxygen oxidoreductase (1,2-hydroxylating), encoded by WP_004151769.1.
- 5-Fluorocyclohexadiene-cis,cis-1,2-diol-1-carboxylate + NAD+ ⇌ 4-Fluorocatechol + CO2 + NADH in the cytoplasm. 5-Fluorocyclohexadiene-cis,cis-1,2-diol-1-carboxylate:NAD+oxidoreductase (decarboxylating), encoded by WP_002893888.1.
- 4-Fluorocyclohexadiene-cis,cis-1,2-diol-1-carboxylate + NAD+ ⇌ 4-Fluorocatechol + CO2 + NADH in the cytoplasm. 4-fluorocyclohexadiene-cis,cis-1,2-diol-1-carboxylate:NAD+oxidoreductase (decarboxylating), encoded by WP_002893888.1.
- 4-Fluorobenzoate + H+ + NADH + O2 → 4-Fluorocyclohexadiene-cis,cis-1,2-diol-1-carboxylate + NAD+ in the cytoplasm. 4-fluorobenzoate,NADH:oxygen oxidoreductase (1,2-hydroxylating), encoded by WP_004151769.1.

Genes: WP_004151769.1, WP_002893888.1